Pathway: 2-Oxocarboxylic acid metabolism - Hymenobacter sp. BT18
KEGG pathway hrs01210
Organism: Hymenobacter sp. BT18 (Prokaryotes > Bacteria > Bacteroidota > Hymenobacter)
The steps and any description are KEGG's general ones. This genome's genes are matched to them by orthology.
Class: Pathway map

Valine/isoleucine biosynthesis, pyruvate => valine / 2-oxobutanoate => isoleucine (module M00019, complete in this genome):
Step 1: Pyruvate => (S)-2-Acetolactate. (S)-2-Acetolactate + CO2 <=> 2 Pyruvate (R00226, EC 2.2.1.6). Catalysed by acetolactate synthase I/II/III large subunit: ilvB (HER32_04655); acetolactate synthase I/III small subunit: ilvN (HER32_04660).
Step 2: (S)-2-Acetolactate <=> 3-Hydroxy-3-methyl-2-oxobutanoic acid (R05071, EC 1.1.1.86). Catalysed by ketol-acid reductoisomerase: ilvC (HER32_04665).
Step 3: 3-Hydroxy-3-methyl-2-oxobutanoic acid => (R)-2,3-Dihydroxy-3-methylbutanoate. (R)-2,3-Dihydroxy-3-methylbutanoate + NADP+ <=> 3-Hydroxy-3-methyl-2-oxobutanoic acid + NADPH + H+ (R04440, EC 1.1.1.86). Catalysed by ketol-acid reductoisomerase: ilvC.
* Alternative to steps 2-3: (S)-2-Acetolactate => (R)-2,3-Dihydroxy-3-methylbutanoate. (R)-2,3-Dihydroxy-3-methylbutanoate + NADP+ <=> (S)-2-Acetolactate + NADPH + H+ (R04439, EC 1.1.1.86). Catalysed by ketol-acid reductoisomerase: ilvC.
Step 4: (R)-2,3-Dihydroxy-3-methylbutanoate => 3-Methyl-2-oxobutanoic acid. (R)-2,3-Dihydroxy-3-methylbutanoate <=> 3-Methyl-2-oxobutanoic acid + H2O (R04441, EC 4.2.1.9). Catalysed by dihydroxy-acid dehydratase: ilvD (HER32_04650).
Step 5: 3-Methyl-2-oxobutanoic acid <=> L-Valine. L-Valine + 2-Oxoglutarate <=> 3-Methyl-2-oxobutanoic acid + L-Glutamate (R01214, EC 2.6.1.42). Catalysed by branched-chain amino acid aminotransferase: HER32_01055, HER32_04645, HER32_05825.
Step 6: New starting compound: 2-Oxobutanoate => (S)-2-Aceto-2-hydroxybutanoate. Pyruvate + 2-Oxobutanoate <=> (S)-2-Aceto-2-hydroxybutanoate + CO2 (R08648, EC 2.2.1.6). Catalysed by acetolactate synthase I/II/III large subunit: ilvB; acetolactate synthase I/III small subunit: ilvN.
Step 7: (S)-2-Aceto-2-hydroxybutanoate <=> (R)-3-Hydroxy-3-methyl-2-oxopentanoate (R05069, EC 1.1.1.86). Catalysed by ketol-acid reductoisomerase: ilvC.
Step 8: (R)-3-Hydroxy-3-methyl-2-oxopentanoate => (R)-2,3-Dihydroxy-3-methylpentanoate. (R)-2,3-Dihydroxy-3-methylpentanoate + NADP+ <=> (R)-3-Hydroxy-3-methyl-2-oxopentanoate + NADPH + H+ (R05068, EC 1.1.1.86). Catalysed by ketol-acid reductoisomerase: ilvC.
Step 9: (R)-2,3-Dihydroxy-3-methylpentanoate => (S)-3-Methyl-2-oxopentanoic acid. (R)-2,3-Dihydroxy-3-methylpentanoate <=> (S)-3-Methyl-2-oxopentanoic acid + H2O (R05070, EC 4.2.1.9). Catalysed by dihydroxy-acid dehydratase: ilvD.
Step 10: (S)-3-Methyl-2-oxopentanoic acid <=> L-Isoleucine. L-Isoleucine + 2-Oxoglutarate <=> (S)-3-Methyl-2-oxopentanoic acid + L-Glutamate (R02199, EC 2.6.1.42). Catalysed by branched-chain amino acid aminotransferase: HER32_01055, HER32_04645, HER32_05825.

Citrate cycle, first carbon oxidation, oxaloacetate => 2-oxoglutarate (module M00010, complete in this genome):
Step 1: Oxaloacetate + Acetyl-CoA => Citrate. Citrate + CoA <=> Acetyl-CoA + H2O + Oxaloacetate (R00351, EC 2.3.3.1). Catalysed by citrate synthase: HER32_20115.
Step 2: Citrate => Isocitrate. Citrate <=> cis-Aconitate + H2O (R01325, EC 4.2.1.3). Catalysed by aconitate hydratase A / 2-methylisocitrate dehydratase: HER32_17180. Then: Isocitrate <=> cis-Aconitate + H2O (R01900, EC 4.2.1.3). Catalysed by aconitate hydratase A / 2-methylisocitrate dehydratase: HER32_17180. Alternatively: Citrate <=> Isocitrate (R01324, EC 4.2.1.3). Catalysed by aconitate hydratase A / 2-methylisocitrate dehydratase: HER32_17180.
Step 3: Isocitrate => 2-Oxoglutarate. Isocitrate + NADP+ <=> Oxalosuccinate + NADPH + H+ (R01899, EC 1.1.1.42). Catalysed by isocitrate dehydrogenase: HER32_00530, icd (HER32_14195), HER32_14545. Then: Oxalosuccinate <=> 2-Oxoglutarate + CO2 (R00268, EC 1.1.1.42). Catalysed by isocitrate dehydrogenase: HER32_00530, icd, HER32_14545. Alternatively: Isocitrate + NADP+ <=> 2-Oxoglutarate + CO2 + NADPH + H+ (R00267, EC 1.1.1.42). Catalysed by isocitrate dehydrogenase: HER32_00530, icd, HER32_14545. Alternatively: Isocitrate + NAD+ <=> 2-Oxoglutarate + CO2 + NADH + H+ (R00709, EC 1.1.1.41). Catalysed by isocitrate dehydrogenase (NAD+): HER32_09930.

Leucine biosynthesis, 2-oxoisovalerate => 2-oxoisocaproate (module M00432, complete in this genome):
Step 1: 3-Methyl-2-oxobutanoic acid + Acetyl-CoA => alpha-Isopropylmalate. alpha-Isopropylmalate + CoA <=> Acetyl-CoA + 3-Methyl-2-oxobutanoic acid + H2O (R01213, EC 2.3.3.13). Catalysed by 2-isopropylmalate synthase: HER32_04680.
Step 2: alpha-Isopropylmalate => (2R,3S)-3-Isopropylmalate. alpha-Isopropylmalate <=> 2-Isopropylmaleate + H2O (R03968, EC 4.2.1.33). Catalysed by 3-isopropylmalate/(R)-2-methylmalate dehydratase large subunit: leuC (HER32_04685); 3-isopropylmalate/(R)-2-methylmalate dehydratase small subunit: leuD (HER32_04690). Then: (2R,3S)-3-Isopropylmalate <=> 2-Isopropylmaleate + H2O (R04001, EC 4.2.1.33). Catalysed by 3-isopropylmalate/(R)-2-methylmalate dehydratase large subunit: leuC; 3-isopropylmalate/(R)-2-methylmalate dehydratase small subunit: leuD.
Step 3: (2R,3S)-3-Isopropylmalate => 4-Methyl-2-oxopentanoate. (2R,3S)-3-Isopropylmalate + NAD+ <=> (2S)-2-Isopropyl-3-oxosuccinate + NADH + H+ (R04426, EC 1.1.1.85). Catalysed by 3-isopropylmalate dehydrogenase: leuB (HER32_04695). Then: 4-Methyl-2-oxopentanoate + CO2 <=> (2S)-2-Isopropyl-3-oxosuccinate (R01652). Non-enzymatic.

Ornithine biosynthesis, glutamate => ornithine (module M00028, partly present):
Step 1: L-Glutamate => N-Acetyl-L-glutamate. Reaction R00259. No gene is listed for this step.
Step 2: N-Acetyl-L-glutamate => N-Acetyl-L-glutamate 5-phosphate. ATP + N-Acetyl-L-glutamate <=> ADP + N-Acetyl-L-glutamate 5-phosphate (R02649, EC 2.7.2.8). Catalysed by acetylglutamate kinase: argB (HER32_16405).
Step 3: N-Acetyl-L-glutamate 5-phosphate => N-Acetyl-L-glutamate 5-semialdehyde. N-Acetyl-L-glutamate 5-semialdehyde + Orthophosphate + NADP+ <=> N-Acetyl-L-glutamate 5-phosphate + NADPH + H+ (R03443, EC 1.2.1.38). Catalysed by N-acetyl-gamma-glutamyl-phosphate reductase: HER32_16420.
Step 4: N-Acetyl-L-glutamate 5-semialdehyde => N-Acetylornithine. N-Acetylornithine + 2-Oxoglutarate <=> N-Acetyl-L-glutamate 5-semialdehyde + L-Glutamate (R02283, EC 2.6.1.11). Catalysed by acetylornithine/N-succinyldiaminopimelate aminotransferase: HER32_16425.
Step 5: N-Acetylornithine => L-Ornithine. N-Acetylornithine + H2O <=> Acetate + L-Ornithine (R00669, EC 3.5.1.16). Catalysed by acetylornithine deacetylase: HER32_16400.

Isoleucine biosynthesis, pyruvate => 2-oxobutanoate (module M00535, partly present):
Step 1: Pyruvate => (R)-2-Methylmalate. Reaction R07399. No gene is listed for this step.
Step 2: (R)-2-Methylmalate => 2-Methylmaleate. (R)-2-Methylmalate <=> 2-Methylmaleate + H2O (R03896, EC 4.2.1.35). Catalysed by 3-isopropylmalate/(R)-2-methylmalate dehydratase large subunit: leuC; 3-isopropylmalate/(R)-2-methylmalate dehydratase small subunit: leuD.
Step 3: 2-Methylmaleate => D-erythro-3-Methylmalate. 2-Methylmaleate + H2O <=> D-erythro-3-Methylmalate (R03898, EC 4.2.1.35). Catalysed by 3-isopropylmalate/(R)-2-methylmalate dehydratase large subunit: leuC; 3-isopropylmalate/(R)-2-methylmalate dehydratase small subunit: leuD.
Step 4: D-erythro-3-Methylmalate => 2-Oxobutanoate. 2-Oxobutanoate + CO2 + NADH + H+ <=> D-erythro-3-Methylmalate + NAD+ (R00994, EC 1.1.1.85). Catalysed by 3-isopropylmalate dehydrogenase: leuB.

Further reactions:
* L-Aspartate => 4-Phospho-L-aspartate. ATP + L-Aspartate <=> ADP + 4-Phospho-L-aspartate (R00480, EC 2.7.2.4). Catalysed by aspartate kinase: HER32_04140, HER32_19270.
* 4-Phospho-L-aspartate => L-Aspartate 4-semialdehyde. L-Aspartate 4-semialdehyde + Orthophosphate + NADP+ <=> 4-Phospho-L-aspartate + NADPH + H+ (R02291, EC 1.2.1.11). Catalysed by aspartate-semialdehyde dehydrogenase: HER32_08280.
* Links 2-Oxoglutarate + L-Phenylalanine and L-Glutamate + Phenylpyruvate. L-Phenylalanine + 2-Oxoglutarate <=> Phenylpyruvate + L-Glutamate (R00694, EC 2.6.1.1). Catalysed by aspartate aminotransferase: HER32_03820, HER32_14150, HER32_16245, HER32_19530.
* Links 2-Oxoglutarate + L-Tyrosine and L-Glutamate + 3-(4-Hydroxyphenyl)pyruvate. L-Tyrosine + 2-Oxoglutarate <=> 3-(4-Hydroxyphenyl)pyruvate + L-Glutamate (R00734, EC 2.6.1.1). Catalysed by aspartate aminotransferase: HER32_03820, HER32_14150, HER32_16245, HER32_19530.
* 2-Oxoglutarate => Succinyl-CoA. 2-Oxoglutarate + CoA + NAD+ <=> Succinyl-CoA + CO2 + NADH + H+ (R08549, EC 1.2.1.105). Catalysed by 2-oxoglutarate dehydrogenase E1 component: HER32_09340; dihydrolipoyl dehydrogenase: lpdA (HER32_11495), lpdA (HER32_16385); 2-oxoglutarate dehydrogenase E2 component (dihydrolipoamide succinyltransferase): odhB (HER32_09335), HER32_19460.
* 2-Oxoadipate => Glutaryl-CoA. 2-Oxoadipate + CoA + NAD+ <=> Glutaryl-CoA + CO2 + NADH + H+ (R01933, EC 1.2.1.-). Catalysed by dihydrolipoyl dehydrogenase: lpdA; 2-oxoglutarate dehydrogenase E2 component (dihydrolipoamide succinyltransferase): odhB, HER32_19460.
* Pyruvate => Acetyl-CoA. Pyruvate + CoA + NAD+ <=> Acetyl-CoA + CO2 + NADH + H+ (R00209, EC 1.2.1.104). Catalysed by pyruvate dehydrogenase E1 component subunit alpha: pdhA (HER32_10225); pyruvate dehydrogenase E1 component subunit beta: HER32_18570; dihydrolipoyl dehydrogenase: lpdA; pyruvate dehydrogenase E2 component (dihydrolipoyllysine-residue acetyltransferase): HER32_04570.
* 3-Methyl-2-oxobutanoic acid => 2-Methylpropanoyl-CoA. 3-Methyl-2-oxobutanoic acid + CoA + NAD+ <=> 2-Methylpropanoyl-CoA + CO2 + NADH + H+ (R01210, EC 1.2.1.25). Catalysed by dihydrolipoyl dehydrogenase: lpdA; 2-oxoisovalerate dehydrogenase E1 component: HER32_00900, HER32_09430.
* 2-Oxobutanoate <=> (S)-2-Aminobutanoate. (S)-2-Aminobutanoate + 2-Oxoglutarate <=> 2-Oxobutanoate + L-Glutamate (R10991, EC 2.6.1.42). Catalysed by branched-chain amino acid aminotransferase: HER32_01055, HER32_04645, HER32_05825.
* (S)-3-Methyl-2-oxopentanoic acid => (S)-2-Methylbutanoyl-CoA. (S)-3-Methyl-2-oxopentanoic acid + CoA + NAD+ <=> (S)-2-Methylbutanoyl-CoA + CO2 + NADH + H+ (R03171, EC 1.2.1.25). Catalysed by dihydrolipoyl dehydrogenase: lpdA; 2-oxoisovalerate dehydrogenase E1 component: HER32_00900, HER32_09430.
* Oxaloacetate <=> L-Aspartate. L-Aspartate + 2-Oxoglutarate <=> Oxaloacetate + L-Glutamate (R00355, EC 2.6.1.1). Catalysed by aspartate aminotransferase: HER32_03820, HER32_14150, HER32_16245, HER32_19530.
* alpha-Isopropylmalate => (2R,3S)-3-Isopropylmalate. (2R,3S)-3-Isopropylmalate <=> alpha-Isopropylmalate (R10170, EC 4.2.1.33). Catalysed by 3-isopropylmalate/(R)-2-methylmalate dehydratase large subunit: leuC; 3-isopropylmalate/(R)-2-methylmalate dehydratase small subunit: leuD.
* (2R,3S)-3-Isopropylmalate => 4-Methyl-2-oxopentanoate. (2R,3S)-3-Isopropylmalate + NAD+ <=> 4-Methyl-2-oxopentanoate + CO2 + NADH + H+ (R10052, EC 1.1.1.85). Catalysed by 3-isopropylmalate dehydrogenase: leuB.
* 4-Methyl-2-oxopentanoate <=> L-Leucine. L-Leucine + 2-Oxoglutarate <=> 4-Methyl-2-oxopentanoate + L-Glutamate (R01090, EC 2.6.1.42). Catalysed by branched-chain amino acid aminotransferase: HER32_01055, HER32_04645, HER32_05825.
* 4-Methyl-2-oxopentanoate => 3-Methylbutanoyl-CoA. 4-Methyl-2-oxopentanoate + CoA + NAD+ <=> 3-Methylbutanoyl-CoA + CO2 + NADH + H+ (R01651, EC 1.2.1.25). Catalysed by dihydrolipoyl dehydrogenase: lpdA; 2-oxoisovalerate dehydrogenase E1 component: HER32_00900, HER32_09430.
* 2-(2'-Methylthio)ethylmalic acid <=> 3-(2'-Methylthio)ethylmalic acid (R08620, EC 4.2.1.170). Catalysed by 3-isopropylmalate/(R)-2-methylmalate dehydratase large subunit: leuC.
* Links 2-Oxo-5-methylthiopentanoic acid and Homomethionine. 2-Oxo-5-methylthiopentanoic acid + L-Amino acid <=> Homomethionine + 2-Oxo acid (R08622, EC 2.6.1.-). Catalysed by branched-chain amino acid aminotransferase: HER32_01055, HER32_04645, HER32_05825.
* 2-(3'-Methylthio)propylmalic acid <=> 3-(3'-Methylthio)propylmalic acid (R08624, EC 4.2.1.170). Catalysed by 3-isopropylmalate/(R)-2-methylmalate dehydratase large subunit: leuC.
* Links 2-Oxo-6-methylthiohexanoic acid and Dihomomethionine. 2-Oxo-6-methylthiohexanoic acid + L-Amino acid <=> Dihomomethionine + 2-Oxo acid (R08626, EC 2.6.1.-). Catalysed by branched-chain amino acid aminotransferase: HER32_01055, HER32_04645, HER32_05825.
* 2-(4'-Methylthio)butylmalic acid <=> 3-(4'-Methylthio)butylmalic acid (R08628, EC 4.2.1.170). Catalysed by 3-isopropylmalate/(R)-2-methylmalate dehydratase large subunit: leuC.
* 2-(5'-Methylthio)pentylmalic acid <=> 3-(5'-Methylthio)pentylmalic acid (R08634, EC 4.2.1.170). Catalysed by 3-isopropylmalate/(R)-2-methylmalate dehydratase large subunit: leuC.
* 2-(6'-Methylthio)hexylmalic acid <=> 3-(6'-Methylthio)hexylmalic acid (R08641, EC 4.2.1.170). Catalysed by 3-isopropylmalate/(R)-2-methylmalate dehydratase large subunit: leuC.
* 2-(7'-Methylthio)heptylmalic acid <=> 3-(7'-Methylthio)heptylmalic acid (R08645, EC 4.2.1.170). Catalysed by 3-isopropylmalate/(R)-2-methylmalate dehydratase large subunit: leuC.

Modules complete in this genome:
* Valine/isoleucine biosynthesis, pyruvate => valine / 2-oxobutanoate => isoleucine (M00019)
* Citrate cycle, first carbon oxidation, oxaloacetate => 2-oxoglutarate (M00010)
* Citrate cycle, second carbon oxidation, 2-oxoglutarate => oxaloacetate (M00011)
* Leucine biosynthesis, 2-oxoisovalerate => 2-oxoisocaproate (M00432)
* Pyruvate oxidation, pyruvate => acetyl-CoA (M00307)
